Lipopolysaccharide biosynthesis in Escherichia coli O145 H28 str 4865 96
Subsystem of AGORA2 Escherichia coli O145 H28 str 4865 96, a genome-scale metabolic model of Escherichia coli O145 H28 str 4865 96, version 2.01. It holds 30 reactions and 21 genes.

- D-Arabinose 5-phosphate + H2O + Phosphoenolpyruvate ⇌ 3-Deoxy-D-manno-octulosonate 8-phosphate + phosphate in the cytosol. 3-deoxy-D-manno-octulosonic-acid 8-phosphate synthease, reversible (EC 2.5.1.55), encoded by DC23_RS02300.
- H2O + 3-Deoxy-D-manno-octulosonate 8-phosphate → 3-Deoxy-D-manno-2-octulosonate + phosphate in the cytosol. 3-deoxy-manno-octulosonate-8-phosphatase (EC 3.1.3.45), encoded by DC23_RS21730.
- CTP + 3-Deoxy-D-manno-2-octulosonate → CMP-3-deoxy-D-manno-octulosonate + Diphosphate in the cytosol. 3-deoxy-manno-octulosonate cytidylyltransferase (EC 2.7.7.38), encoded by DC23_RS11905.
- CMP-3-deoxy-D-manno-octulosonate + KDO-lipid IV(A) ⇌ CMP + H+ + KDO(2)-lipid IV(A) in the cytosol. 3-deoxy-D-manno-octulosonic acid transferase (EC 2.4.99.13), no gene assigned.
- Dodecanoyl-ACP (n-C12:0ACP) + KDO(2)-lipid IV(A) → acyl carrier protein + KDO(2)-lipid IV(A) with laurate in the cytosol. Endotoxin Synthesis (lauroyl transferase) (EC 2.3.1.-), encoded by DC23_RS01715 or DC23_RS22860 or DC23_RS04480 or DC23_RS16875.
- KDO(2)-lipid IV(A) with laurate + Myristoyl-ACP (n-C14:0ACP) → acyl carrier protein + KDO(2)-lipid (A) in the cytosol. Endotoxin Synthesis (myristoyl transferase) (EC 2.3.1.-), no gene assigned.
- ADP-L-glycero-D-manno-heptose + KDO(2)-lipid (A) → ADP + H+ + heptosyl-kdo2-lipidA in the cytosol. heptosyltransferase I (LPS core synthesis) (EC 2.4.1.-), encoded by DC23_RS10720.
- ADP-L-glycero-D-manno-heptose + heptosyl-kdo2-lipidA → ADP + H+ + heptosyl-heptosyl-kdo2-lipidA in the cytosol. heptosyltransferase II (LPS core synthesis) (EC 2.4.1.-), encoded by DC23_RS10725.
- ATP + heptosyl-heptosyl-kdo2-lipidA → ADP + H+ + phospho-heptosyl-heptosyl-kdo2-lipidA in the cytosol. LPS heptose kinase I (LPS core synthesis) (EC 2.7.1.166), encoded by DC23_RS10685.
- ADP-L-glycero-D-manno-heptose + phospho-heptosyl-heptosyl-kdo2-lipidA → ADP + H+ + heptosyl-phospho-heptosyl-heptosyl-kdo2-lipidA in the cytosol. heptosyltransferase III (LPS core synthesis) (EC 2.4.1.-), encoded by DC23_RS10675.
- ATP + heptosyl-phospho-heptosyl-heptosyl-kdo2-lipidA → ADP + H+ + phospho-heptosyl-phospho-heptosyl-heptosyl-kdo2-lipidA in the cytosol. LPS heptose kinase II (LPS core synthesis) (EC 2.7.1.167), encoded by DC23_RS10700.
- CMP-3-deoxy-D-manno-octulosonate + phospho-heptosyl-phospho-heptosyl-heptosyl-kdo2-lipidA → CMP + H+ + kdo-phospho-heptosyl-phospho-heptosyl-heptosyl-kdo2-lipidA in the cytosol. 3-deoxy-D-manno-octulosonic acid transferase III (LPS core biosynthesis) (EC 2.4.99.12), no gene assigned.
- dTDP-L-rhamnose + kdo-phospho-heptosyl-phospho-heptosyl-heptosyl-kdo2-lipidA → dTDP + H+ + inner core oligosaccharide lipid A (E coli) in the cytosol. rhamnosyltransferase I (LPS core biosynthesis) (EC 2.4.1.-), no gene assigned.
- inner core oligosaccharide lipid A (E coli) + UDPglucose → glucosyl-inner core oligosaccharide lipid A + H+ + UDP in the cytosol. glucosyltransferase I (LPS core synthesis) (EC 2.4.1.-), encoded by DC23_RS10680.
- glucosyl-inner core oligosaccharide lipid A + UDPglucose → galactosyl-glucosyl-inner core oligosaccharide lipid A + H+ + UDP in the cytosol. galactosyltransferase I (LPS core synthesis) (EC 2.4.1.-), no gene assigned.
- galactosyl-glucosyl-inner core oligosaccharide lipid A + UDPglucose → glucosyl-galactosyl-glucosyl-inner core oligosaccharide lipid A + H+ + UDP in the cytosol. glucosyltransferase II (LPS core synthesis) (EC 2.4.1.-), no gene assigned.
- glucosyl-galactosyl-glucosyl-inner core oligosaccharide lipid A + UDPglucose → glucosyl-glucosyl-galactosyl-glucosyl-inner core oligosaccharide lipid A + H+ + UDP in the cytosol. glucosyltransferase III (LPS core synthesis) (EC 2.4.1.-), encoded by DC23_RS10705.
- ADP-L-glycero-D-manno-heptose + glucosyl-glucosyl-galactosyl-glucosyl-inner core oligosaccharide lipid A → ADP + core oligosaccharide lipid A + H+ in the cytosol. heptosyltransferase IV (LPS core synthesis) (EC 2.4.1.56), no gene assigned.
- CMP-3-deoxy-D-manno-octulosonate + 2,3,23-Tetrakis(beta-hydroxymyristoyl)-D-glucosaminyl-1,6-beta-D-glucosamine 1,4-bisphosphate → CMP + H+ + KDO-lipid IV(A) in the cytosol. 3-deoxy-D-manno-octulosonic acid transferase (EC 2.4.99.12), no gene assigned.
- Sedoheptulose 7-phosphate ⇌ D-Glycero-D-manno-heptose 7-phosphate in the cytosol. sedoheptulose 7-phosphate isomerase (reversible) (EC 5.3.1.-), no gene assigned.
- ATP + D-Glycero-D-manno-heptose 7-phosphate → ADP + D-Glycero-D-manno-heptose 1,7-bisphosphate + H+ in the cytosol. D-glycero-D-manno-heptose 7-phosphate kinase (EC 2.7.1.167, 2.7.7.70), no gene assigned.
- D-Glycero-D-manno-heptose 1,7-bisphosphate + H2O → D-Glycero-D-manno-heptose 1-phosphate + phosphate in the cytosol. D-glycero-D-manno-heptose 1,7-bisphosphate phosphatase (EC 3.1.3.82, 3.1.3.83), encoded by DC23_RS20535.
- ATP + D-Glycero-D-manno-heptose 1-phosphate + H+ → ADP-D-glycero-D-manno-heptose + Diphosphate in the cytosol. D-glycero-D-manno-hepose 1-phosphate adenyltransferase (EC 2.7.1.167, 2.7.7.70), no gene assigned.
- ADP-D-glycero-D-manno-heptose → ADP-L-glycero-D-manno-heptose in the cytosol. ADP-D-glycero-D-manno-heptose epimerase (EC 5.1.3.20), encoded by DC23_RS10730.
- dTDP-4-dehydro-6-deoxy-L-mannose(2-) + H+ + NADPH ⇌ dTDP-L-rhamnose + NADP+ in the cytosol. dTDP-4-dehydrorhamnose reductase, reversible (EC 1.1.1.133), no gene assigned.
- H2O + UDP-3-O-(3-hydroxytetradecanoyl)-N-acetylglucosamine → Acetate + UDP-3-O-(3-hydroxytetradecanoyl)-D-glucosamine in the cytosol. UDP-3-O-acetylglucosamine deacetylase (EC 3.5.1.108), encoded by DC23_RS20025.
- (R)-3-Hydroxytetradecanoyl-[acyl-carrier protein] + UDP-3-O-(3-hydroxytetradecanoyl)-D-glucosamine → acyl carrier protein + H+ + UDP-2,3-bis(3-hydroxytetradecanoyl)glucosamine in the cytosol. UDP-3-O-(3-hydroxymyristoyl)glucosamine acyltransferase (EC 2.3.1.191), encoded by DC23_RS20425.
- 2,3-Bis(3-hydroxytetradecanoyl)-beta-D-glucosaminyl 1-phosphate + UDP-2,3-bis(3-hydroxytetradecanoyl)glucosamine → H+ + Lipid A Disaccharide + UDP in the cytosol. Lipid A disaccaride synthase (EC 2.4.1.182), encoded by DC23_RS20440.
- ATP + Lipid A Disaccharide → ADP + H+ + 2,3,23-Tetrakis(beta-hydroxymyristoyl)-D-glucosaminyl-1,6-beta-D-glucosamine 1,4-bisphosphate in the cytosol. Tetraacyldisaccharide 4kinase (EC 2.7.1.130), encoded by DC23_RS11920.
- H2O + UDP-2,3-bis(3-hydroxytetradecanoyl)glucosamine → 2 H+ + 2,3-Bis(3-hydroxytetradecanoyl)-beta-D-glucosaminyl 1-phosphate + UMP in the cytosol. UDP-sugar hydrolase (EC 3.6.1.45), encoded by DC23_RS09460.